AGORA2 Bifidobacterium longum subsp longum CMCC P0001: Unassigned
Organism: Bifidobacterium longum subsp longum CMCC P0001
3 reactions and 2 genes.

reaction | equation | compartment | EC | gene rule | PMID
ATP:(R)-Glycerate 3-Phosphotransferase Ec:2.7.1.31 | ATP + D-glycerate → 3-Phospho-D-glycerate + ADP + proton | cytosol | 2.7.1.31 | F778_RS0101570 | -
Isocitrate:NADP+ Oxidoreductase (Decarboxylating) Ec:1.1.1.42 | Isocitrate + Nicotinamide adenine dinucleotide phosphate ⇌ oxalatosuccinate(3-) + proton + Nicotinamide adenine dinucleotide phosphate - reduced | cytosol | 1.1.1.42 | F778_RS0108135 | -
Oxalosuccinate:NADP+ Oxidoreductase (Decarboxylating) Ec:1.1.1.42 | oxalatosuccinate(3-) + proton → 2-Oxoglutarate + Carbon dioxide | cytosol | 1.1.1.42 | F778_RS0108135 | -

Genes: F778_RS0108135, F778_RS0101570